One subsystem of AGORA2 Helicobacter pylori NQ352, a genome-scale metabolic model of Helicobacter pylori NQ352, version 2.01: 18 reactions and 10 genes.
Reactions are grouped by the subsystem they have in other AGORA2 strains.

- Aldophosphamide + H+ + NADH <-> Alcophosphamide + NAD+ in the cytoplasm. alcophosphamide:NAD+ oxidoreductase, encoded by HPNQ352_RS00965 or HPNQ352_RS00585.
- H2O + NAD+ + o-Formylbenzoic acid <-> 2 H+ + NADH + Phthalate in the cytoplasm. 2-carboxybenzaldehyde dehydrogenase, encoded by HPNQ352_RS08200 or WP_000860966.1.
- cis-3-Chloro-2-propene-1-ol + NAD+ <-> cis-3-Chloroallyl aldehyde + H+ + NADH in the cytoplasm. cis-3-Chloro-2-propene-1-ol:NAD+ oxidoreductase, encoded by HPNQ352_RS00965 or HPNQ352_RS00585.
- 5-Deoxy-5-fluorocytidine + H2O + H+ <-> 5-Deoxy-5-fluorouridine + Ammonium in the cytoplasm. 5-deoxy-5-fluorocytidine aminohydrolase, encoded by HPNQ352_RS03650.
- formaldehyde + Mycothiol + NAD+ <-> H+ + NADH + S-Formylmycothiol in the cytoplasm. formaldehyde:NAD+ oxidoreductase (mycothiol-formylating), encoded by HPNQ352_RS08200 or WP_000860966.1.
- ATP + Guanidinoethyl methyl phosphate <-> ADP + H+ + N-Phosphoguanidinoethyl methyl phosphate in the cytoplasm. ATP:guanidinoethyyl-methyl-phosphate phosphotransferase, encoded by HPNQ352_RS07920.
- Chloral Hydrate + H+ + NADH -> Trichloroethanol + H2O + NAD+ in the cytoplasm. Trichloroethanol:NAD+ Oxidoreductase (EC 1.1.1.1), encoded by HPNQ352_RS00965 or HPNQ352_RS00585.
- 2-Hydroxy-4-hydroxymethyl-benzaldehyde + H2O + NAD+ <-> 4-Hydroxymethylsalicylate + 2 H+ + NADH in the cytoplasm. 4-Hydroxymethylsalicylaldehyde: NAD+ Oxidoreductase, encoded by WP_000860966.1 or HPNQ352_RS08200.
- 1-Hydroxy-2-naphthaldehyde + H2O + NAD+ <-> 1-Hydroxy-2-naphthoate + 2 H+ + NADH in the cytoplasm. 1-Hydroxy-2-naphthaldehyde: NAD+ Oxidoreductase, encoded by WP_000860966.1 or HPNQ352_RS08200.
- 4-Hydroxy-5-phenyltetrahydro-1,3-oxazin-2-one + NAD+ <-> 5-Phenyl-1,3-oxazinane-2,4-dione + H+ + NADH in the cytoplasm. 4-hydroxy-5-phenyltetrahydro-1,3-oxazin-2-one:NAD+ oxidoreductase, encoded by HPNQ352_RS00585 or HPNQ352_RS00965.
- ATP + Deoxy-5-methylcytidylate <-> 5-Methyldeoxycytidine diphosphate + ADP in the cytoplasm. ATP:5-methyldeoxycytidine-5-phosphate phosphotransferase, encoded by WP_001148062.1.
- H2O + 2-Hydroxy-3-methylbenzaldehyde + NAD+ <-> 3-Methylsalicylate + 2 H+ + NADH in the cytoplasm. 3-Methylsalicylaldehyde: NAD+ Oxidoreductase, encoded by HPNQ352_RS08200 or WP_000860966.1.
- 1-Naphthaldehyde + H2O + NAD+ <-> alpha-Naphthoic acid + 2 H+ + NADH in the cytoplasm. 1-Naphthaldehyde: NAD+ Oxidoreductase, encoded by WP_000860966.1 or HPNQ352_RS08200.
- 2-Naphthaldehyde + H2O + NAD+ <-> beta-Naphthoic acid + 2 H+ + NADH in the cytoplasm. 2-Naphthaldehyde: NAD+ Oxidoreductase, encoded by HPNQ352_RS08200 or WP_000860966.1.
- 2-Phenyl-1,3-propanediol monocarbamate + NAD+ <-> 3-Carbamoyl-2-phenylpropionaldehyde + H+ + NADH in the cytoplasm. 2-phenyl-1,3-propanediol monocarbamate:NAD+ oxidoreductase, encoded by HPNQ352_RS00965 or HPNQ352_RS00585.
- NAD+ + trans-3-Chloro-2-propene-1-ol <-> H+ + NADH + trans-3-Chloroallyl aldehyde in the cytoplasm. trans-3-Chloro-2-propene-1-ol:NAD+ oxidoreductase, encoded by HPNQ352_RS00585 or HPNQ352_RS00965.
- 6-Thioinosine 5-monophosphate + H2O + NAD+ <-> 6-Thioxanthine 5-monophosphate + H+ + NADH in the cytoplasm. 6-thioinosine 5-monophosphate:NAD+ oxidoreductase, encoded by WP_001221723.1.
- ATP + Viomycin <-> ADP + H+ + O-Phosphoviomycin in the cytoplasm. ATP:viomycin O-phosphotransferase, encoded by HPNQ352_RS01725 or WP_001279252.1.

Genes: HPNQ352_RS00965, HPNQ352_RS00585, HPNQ352_RS08200, WP_000860966.1, HPNQ352_RS03650, HPNQ352_RS07920, WP_001148062.1, WP_001221723.1, HPNQ352_RS01725, WP_001279252.1

Subsystem: Xenobiotics metabolism